One subsystem of SRR9275557.asm1 (Gibbons-Lab/2021_microbiome_course_data), a genome-scale metabolic model of an organism or community that the file does not name: 4 reactions and 2 genes.
The model file names no subsystems; reactions are grouped by the subsystem or pathway that their identifiers have in BiGG, VMH, KEGG or MetaCyc, so a group may be only a fragment of its pathway.

1. Chloramphenicol extrusion via ABC system
   ATP [cytosol] + Chloramphenicol [cytosol] + H2O [cytosol] => ADP [cytosol] + Chloramphenicol [extracellular space] + H+ [cytosol] + Phosphate [cytosol]
   Genes: k141_55_89

2. Formaldehyde extrusion  pp
   Formaldehyde [cytosol] + H+ [periplasm] => Formaldehyde [periplasm] + H+ [cytosol]
   Genes: k141_25_70

3. Indole 3 acetic acid export  periplasm
   H+ [periplasm] + Indole 3 acetate [cytosol] => H+ [cytosol] + Indole 3 acetate [periplasm]

4. Phenylethanol extrusiont via ABC system
   ATP [cytosol] + H2O [cytosol] + Phenylethyl alcohol [cytosol] => ADP [cytosol] + H+ [cytosol] + Phenylethyl alcohol [extracellular space] + Phosphate [cytosol]
   Genes: k141_55_89

Subsystem: Transport, solvent extrusion